Fructose and mannose metabolism in Lactiplantibacillus plantarum
Subsystem of Lactobacillus plantarum strain D13 (Tjmoutinho/Lactobacillus), a genome-scale metabolic model of Lactiplantibacillus plantarum. It holds 9 reactions and 14 genes.
The model file names no subsystems; reactions are grouped by the subsystem or pathway that their identifiers have in BiGG, VMH, KEGG or MetaCyc, so a group may be only a fragment of its pathway.

- NAD + Sorbitol 6-phosphate <-> NADH + H+ + D-fructose-6-phosphate in the cytosol. D-sorbitol-6-phosphate:NAD 2-oxidoreductase (EC 1.1.1.140), encoded by (1590_._594_._peg_._1926 or 1590_._594_._peg_._2570) or (1590_._594_._peg_._1926 or 1590_._594_._peg_._2570).
- ATP + L-Fucose <-> ADP + H+ + L-Fucose 1-phosphate in the cytosol. ATP:6-deoxy-L-galactose 1-phosphotransferase (EC 2.7.1.52), encoded by 1590_._594_._peg_._1404.
- ATP + D-Fructose <-> ADP + H+ + D-fructose-1-phosphate in the cytosol. ATP:D-fructose 1-phosphotransferase (EC 2.7.1.3), encoded by 1590_._594_._peg_._1001.
- ATP + D-fructose-1-phosphate <-> ADP + H+ + D-fructose-1,6-bisphosphate in the cytosol. ATP:D-fructose-1-phosphate 6-phosphotransferase (EC 2.7.1.56), encoded by 1590_._594_._peg_._1404 or (1590_._594_._peg_._2807 or 1590_._594_._peg_._3030).
- D-fructose-1-phosphate <-> Glycerone-phosphate + D-Glyceraldehyde in the cytosol. D-Fructose 1-phosphate D-glyceraldehyde-3-phosphate-lyase (EC 4.1.2.13), encoded by 1590_._594_._peg_._241.
- L-Rhamnulose 1-phosphate <-> Glycerone-phosphate + L-Lactaldehyde in the cytosol. L-Rhamnulose-1-phosphate lactaldehyde-lyase (EC 4.1.2.19), encoded by 1590_._594_._peg_._777 or (1590_._594_._peg_._1093 or 1590_._594_._peg_._2323).
- ATP + D-Glyceraldehyde <-> ADP + H+ + Glyceraldehyde3-phosphate in the cytosol. ATP:D-glyceraldehyde 3-phosphotransferase (EC 2.7.1.28), encoded by 1590_._594_._peg_._1134 or 1590_._594_._peg_._2772.
- L-Rhamnose <-> L-Rhamnulose in the cytosol. L-Rhamnose ketol-isomerase (EC 5.3.1.14), encoded by 1590_._594_._peg_._778 or 1590_._594_._peg_._778.
- ATP + L-Rhamnulose <-> ADP + H+ + L-Rhamnulose 1-phosphate in the cytosol. ATP:L-rhamnulose 1-phosphotransferase (EC 2.7.1.5), encoded by 1590_._594_._peg_._780.

Genes: 1590_._594_._peg_._1134, 1590_._594_._peg_._2772, 1590_._594_._peg_._1404, 1590_._594_._peg_._2807, 1590_._594_._peg_._3030, 1590_._594_._peg_._780, 1590_._594_._peg_._1926, 1590_._594_._peg_._2570, 1590_._594_._peg_._1001, 1590_._594_._peg_._241, 1590_._594_._peg_._778, 1590_._594_._peg_._777, 1590_._594_._peg_._1093, 1590_._594_._peg_._2323